A KEGG organism pathway
Organism: Anabaena sp. 90 (Prokaryotes > Bacteria > Cyanobacteriota > Anabaena)
Genes are placed on KEGG's reference pathway by orthology. The organism may not use every step.
Only part of this genome's gene assignments is listed here. (part 3 of 3)

Further reactions:
L-Serine <=> Pyruvate. L-Serine <=> Pyruvate + Ammonia (R00220, EC 4.3.1.19). Catalysed by threonine dehydratase: ilvA (ANA_C10904).
L-Homocysteine <=> L-Methionine. 5-Methyltetrahydrofolate + L-Homocysteine <=> Tetrahydrofolate + L-Methionine (R00946, EC 2.1.1.13). Catalysed by 5-methyltetrahydrofolate--homocysteine methyltransferase: metH (ANA_C20393).
2-(2'-Methylthio)ethylmalic acid <=> 3-(2'-Methylthio)ethylmalic acid (R08620, EC 4.2.1.170). Catalysed by 3-isopropylmalate/(R)-2-methylmalate dehydratase large subunit: leuC.
2-Phospho-D-glycerate <=> Phosphoenolpyruvate. 2-Phospho-D-glycerate <=> Phosphoenolpyruvate + H2O (R00658, EC 4.2.1.11). Catalysed by enolase 1/2/3: ANA_C12333.
2-Phospho-D-glycerate <=> 3-Phospho-D-glycerate (R01518, EC 5.4.2.12). Catalysed by 2,3-bisphosphoglycerate-independent phosphoglycerate mutase: ANA_C11303.
Ammonia <=> L-Glutamine. L-Glutamine + H2O <=> L-Glutamate + Ammonia (R00256, EC 3.5.1.2, 6.3.5.5). Catalysed by glutaminase: ANA_C13722; carbamoyl-phosphate synthase large subunit: ANA_C12546; carbamoyl-phosphate synthase small subunit: carA; phosphoribosylformylglycinamidine synthase subunit PurQ / glutaminase: purQ (ANA_C10428).
L-Proline <=> (S)-1-Pyrroline-5-carboxylate. L-Proline + NAD+ <=> (S)-1-Pyrroline-5-carboxylate + NADH + H+ (R01248, EC 1.5.1.2). Catalysed by pyrroline-5-carboxylate reductase: proC (ANA_C10631).
L-Proline <=> (S)-1-Pyrroline-5-carboxylate. L-Proline + NADP+ <=> (S)-1-Pyrroline-5-carboxylate + NADPH + H+ (R01251, EC 1.5.1.2). Catalysed by pyrroline-5-carboxylate reductase: proC.
L-Proline <=> (S)-1-Pyrroline-5-carboxylate. L-Proline + Quinone <=> (S)-1-Pyrroline-5-carboxylate + Hydroquinone (R01253, EC 1.5.5.2). Catalysed by RHH-type transcriptional regulator, proline utilization regulon repressor / proline dehydrogenase / delta 1-pyrroline-5-carboxylate dehydrogenase: ANA_C12815.
Links 1-Acylglycerol and Glycerol. 1-Acylglycerol + H2O <=> Glycerol + Fatty acid (R01351, EC 3.1.1.23). Catalysed by acylglycerol lipase: ANA_C11549.
Links D-Glyceraldehyde and D-Glycerate. D-Glyceraldehyde + NAD+ + H2O <=> D-Glycerate + NADH + H+ (R01752, EC 1.2.1.3). Catalysed by aldehyde dehydrogenase (NAD+): ANA_C10080.
Links Triacylglycerol and 1,2-Diacyl-sn-glycerol. Triacylglycerol + H2O <=> 1,2-Diacyl-sn-glycerol + Fatty acid (R02250, EC 3.1.1.3). Catalysed by triacylglycerol lipase: ANA_C10868, ANA_C12315.
Phosphatidate <=> CDP-diacylglycerol. CTP + Phosphatidate <=> Diphosphate + CDP-diacylglycerol (R01799, EC 2.7.7.41). Catalysed by phosphatidate cytidylyltransferase: cdsA (ANA_C13715).
Phosphatidate <=> 1-Acyl-sn-glycerol 3-phosphate. Phosphatidate + CoA <=> 1-Acyl-sn-glycerol 3-phosphate + Acyl-CoA (R02241, EC 2.3.1.51). Catalysed by 1-acyl-sn-glycerol-3-phosphate acyltransferase: ANA_C10331.
1,2-Diacyl-sn-glycerol <=> Phosphatidate. ATP + 1,2-Diacyl-sn-glycerol <=> ADP + Phosphatidate (R02240, EC 2.7.1.107). Catalysed by diacylglycerol kinase (ATP): dgkA (ANA_C11143).
Links Triacylglycerol and 1,2-Diacyl-sn-glycerol. Triacylglycerol + CoA <=> 1,2-Diacyl-sn-glycerol + Acyl-CoA (R02251, EC 2.3.1.20). Catalysed by diacylglycerol/phytol O-acyltransferase: ANA_C11628.
ADP <=> ATP. ATP + NDP <=> ADP + Nucleoside triphosphate (R00331, EC 2.7.4.6). Catalysed by nucleoside-diphosphate kinase: ANA_C12230.
L-Glutamate 5-semialdehyde <=> L-Glutamyl 5-phosphate. L-Glutamate 5-semialdehyde + Orthophosphate + NADP+ <=> L-Glutamyl 5-phosphate + NADPH + H+ (R03313, EC 1.2.1.41). Catalysed by glutamate-5-semialdehyde dehydrogenase: proA (ANA_C11275), proA (ANA_C12893).
N-Acetyl-L-glutamate 5-semialdehyde <=> N-Acetyl-L-glutamate 5-phosphate. N-Acetyl-L-glutamate 5-semialdehyde + Orthophosphate + NADP+ <=> N-Acetyl-L-glutamate 5-phosphate + NADPH + H+ (R03443, EC 1.2.1.38). Catalysed by N-acetyl-gamma-glutamyl-phosphate reductase: argC (ANA_C12332).
N-Methylputrescine <=> 1-Methylpyrrolinium. N-Methylputrescine + Oxygen + H+ <=> 1-Methylpyrrolinium + Hydrogen peroxide + Ammonia (R04027, EC 1.4.3.21). Catalysed by primary-amine oxidase: tynA.
L-Ornithine <=> L-Proline. L-Ornithine <=> L-Proline + Ammonia (R00671, EC 4.3.1.12). Catalysed by arginine dihydrolase / ornithine cyclodeaminase: ANA_C12142.
sn-Glycerol 3-phosphate <=> Glycerone phosphate. sn-Glycerol 3-phosphate + NAD+ <=> Glycerone phosphate + NADH + H+ (R00842, EC 1.1.1.94). Catalysed by glycerol-3-phosphate dehydrogenase (NAD(P)+): ANA_C12372.
sn-Glycerol 3-phosphate <=> Glycerone phosphate. sn-Glycerol 3-phosphate + NADP+ <=> Glycerone phosphate + NADPH + H+ (R00844, EC 1.1.1.94). Catalysed by glycerol-3-phosphate dehydrogenase (NAD(P)+): ANA_C12372.
sn-Glycerol 3-phosphate <=> 1-Acyl-sn-glycerol 3-phosphate. Acyl phosphate + sn-Glycerol 3-phosphate <=> 1-Acyl-sn-glycerol 3-phosphate + Orthophosphate (R12241, EC 2.3.1.275). Catalysed by acyl phosphate:glycerol-3-phosphate acyltransferase: ANA_C10916.
D-Ribulose 5-phosphate <=> D-Xylulose 5-phosphate (R01529, EC 5.1.3.1). Catalysed by ribulose-phosphate 3-epimerase: rpe (ANA_C10179).
2-Polyprenyl-6-methoxyphenol <=> 2-Polyprenyl-6-methoxy-1,4-benzoquinone. 2-Polyprenyl-6-methoxyphenol + Oxygen <=> 2-Polyprenyl-6-methoxy-1,4-benzoquinone + H2O (R08773, EC 1.14.13.-). Catalysed by 2-octaprenyl-6-methoxyphenol hydroxylase: ANA_C11175.
D-Fructose 6-phosphate <=> D-Fructose 1,6-bisphosphate. ATP + D-Fructose 6-phosphate <=> ADP + D-Fructose 1,6-bisphosphate (R00756, EC 2.7.1.11). Catalysed by ATP-dependent phosphofructokinase / diphosphate-dependent phosphofructokinase: pfkA (ANA_C11951).
D-Fructose 1,6-bisphosphate <=> Glycerone phosphate + D-Glyceraldehyde 3-phosphate (R01068, EC 4.1.2.13). Catalysed by fructose-bisphosphate aldolase, class II: fba (ANA_C12684).
D-Glyceraldehyde 3-phosphate <=> Glycerone phosphate (R01015, EC 5.3.1.1). Catalysed by triosephosphate isomerase (TIM): ANA_C12166.
D-Glyceraldehyde 3-phosphate <=> 3-Phospho-D-glyceroyl phosphate. D-Glyceraldehyde 3-phosphate + Orthophosphate + NAD+ <=> 3-Phospho-D-glyceroyl phosphate + NADH + H+ (R01061, EC 1.2.1.12, 1.2.1.59). Catalysed by glyceraldehyde 3-phosphate dehydrogenase (phosphorylating): ANA_C12799; glyceraldehyde-3-phosphate dehydrogenase (NAD(P)+) (phosphorylating): ANA_C12497.
D-Glyceraldehyde 3-phosphate <=> 3-Phospho-D-glyceroyl phosphate. D-Glyceraldehyde 3-phosphate + Orthophosphate + NADP+ <=> 3-Phospho-D-glyceroyl phosphate + NADPH + H+ (R01063, EC 1.2.1.59). Catalysed by glyceraldehyde-3-phosphate dehydrogenase (NAD(P)+) (phosphorylating): ANA_C12497.
D-Glyceraldehyde 3-phosphate + D-Fructose 6-phosphate <=> D-Erythrose 4-phosphate + D-Xylulose 5-phosphate. D-Fructose 6-phosphate + D-Glyceraldehyde 3-phosphate <=> D-Erythrose 4-phosphate + D-Xylulose 5-phosphate (R01067, EC 2.2.1.1). Catalysed by transketolase: ANA_C13813.
D-Glyceraldehyde 3-phosphate + Sedoheptulose 7-phosphate <=> D-Xylulose 5-phosphate + D-Ribose 5-phosphate. Sedoheptulose 7-phosphate + D-Glyceraldehyde 3-phosphate <=> D-Ribose 5-phosphate + D-Xylulose 5-phosphate (R01641, EC 2.2.1.1). Catalysed by transketolase: ANA_C13813.
D-Ribose 5-phosphate <=> 5-Phospho-alpha-D-ribose 1-diphosphate. ATP + D-Ribose 5-phosphate <=> AMP + 5-Phospho-alpha-D-ribose 1-diphosphate (R01049, EC 2.7.6.1). Catalysed by ribose-phosphate pyrophosphokinase: ribP (ANA_C12600).
D-Ribose 5-phosphate <=> D-Ribulose 5-phosphate (R01056, EC 5.3.1.6). Catalysed by ribose 5-phosphate isomerase A: rpiA (ANA_C12594).
D-Glyceraldehyde 3-phosphate + Sedoheptulose 7-phosphate <=> D-Erythrose 4-phosphate + D-Fructose 6-phosphate. Sedoheptulose 7-phosphate + D-Glyceraldehyde 3-phosphate <=> D-Erythrose 4-phosphate + D-Fructose 6-phosphate (R08575, EC 2.2.1.2). Catalysed by transaldolase: tal (ANA_C12797), ANA_C20214.
D-Fructose 6-phosphate <=> D-Fructose 1,6-bisphosphate. D-Fructose 1,6-bisphosphate + H2O <=> D-Fructose 6-phosphate + Orthophosphate (R00762, EC 3.1.3.11). Catalysed by fructose-1,6-bisphosphatase I: glpX (ANA_C12974); fructose-1,6-bisphosphatase II / sedoheptulose-1,7-bisphosphatase: glpX (ANA_C12784).
D-Fructose 6-phosphate <=> D-Fructose 1,6-bisphosphate. Diphosphate + D-Fructose 6-phosphate <=> Orthophosphate + D-Fructose 1,6-bisphosphate (R00764, EC 2.7.1.90). Catalysed by ATP-dependent phosphofructokinase / diphosphate-dependent phosphofructokinase: pfkA.
2-Oxoadipate <=> Glutaryl-CoA. 2-Oxoadipate + CoA + NAD+ <=> Glutaryl-CoA + CO2 + NADH + H+ (R01933, EC 1.2.1.-). Catalysed by dihydrolipoyl dehydrogenase: lpdA.
Indole <=> L-Tryptophan. L-Serine + Indole <=> L-Tryptophan + H2O (R00674, EC 4.2.1.20). Catalysed by tryptophan synthase alpha chain: trpA; tryptophan synthase beta chain: trpB.
L-Arginine <=> Agmatine. L-Arginine <=> Agmatine + CO2 (R00566, EC 4.1.1.19). Catalysed by arginine decarboxylase: speA (ANA_C12228).
Agmatine <=> Putrescine. Agmatine + H2O <=> Putrescine + Urea (R01157, EC 3.5.3.11). Catalysed by agmatinase: ANA_C13334.
Isocitrate <=> Oxalosuccinate. Isocitrate + NADP+ <=> Oxalosuccinate + NADPH + H+ (R01899, EC 1.1.1.42). Catalysed by isocitrate dehydrogenase: ANA_C10752.
Oxalosuccinate <=> 2-Oxoglutarate. Oxalosuccinate <=> 2-Oxoglutarate + CO2 (R00268, EC 1.1.1.42). Catalysed by isocitrate dehydrogenase: ANA_C10752.
(S)-Malate <=> Fumarate. (S)-Malate <=> Fumarate + H2O (R01082, EC 4.2.1.2). Catalysed by fumarate hydratase, class II: aspA (ANA_C10560).
alpha-D-Glucose 6-phosphate <=> beta-D-Glucose 6-phosphate (R02739, EC 5.3.1.9). Catalysed by glucose-6-phosphate isomerase: pgi (ANA_C10701).
beta-D-Glucose 6-phosphate <=> D-Glucono-1,5-lactone 6-phosphate. beta-D-Glucose 6-phosphate + NADP+ <=> D-Glucono-1,5-lactone 6-phosphate + NADPH + H+ (R02736, EC 1.1.1.363, 1.1.1.49). Catalysed by glucose-6-phosphate 1-dehydrogenase: zwf (ANA_C12975).
D-Glucono-1,5-lactone 6-phosphate <=> 6-Phospho-D-gluconate. D-Glucono-1,5-lactone 6-phosphate + H2O <=> 6-Phospho-D-gluconate (R02035, EC 3.1.1.31). Catalysed by 6-phosphogluconolactonase: ANA_C20612.
6-Phospho-D-gluconate <=> D-Ribulose 5-phosphate. 6-Phospho-D-gluconate + NADP+ <=> D-Ribulose 5-phosphate + CO2 + NADPH + H+ (R01528, EC 1.1.1.44). Catalysed by 6-phosphogluconate dehydrogenase: gnd (ANA_C11873).
6-Phospho-D-gluconate <=> D-Ribulose 5-phosphate. 6-Phospho-D-gluconate + NAD+ <=> D-Ribulose 5-phosphate + CO2 + NADH + H+ (R10221, EC 1.1.1.343). Catalysed by 6-phosphogluconate dehydrogenase: gnd.
beta-D-Glucose 6-phosphate <=> D-Glucono-1,5-lactone 6-phosphate. beta-D-Glucose 6-phosphate + NAD+ <=> D-Glucono-1,5-lactone 6-phosphate + NADH + H+ (R10907, EC 1.1.1.363). Catalysed by glucose-6-phosphate 1-dehydrogenase: zwf.
alpha-D-Glucose 6-phosphate <=> beta-D-Fructose 6-phosphate (R02740, EC 5.3.1.9). Catalysed by glucose-6-phosphate isomerase: pgi.
alpha-D-Glucose 6-phosphate <=> D-Fructose 6-phosphate (R13199, EC 5.3.1.9). Catalysed by glucose-6-phosphate isomerase: pgi.
D-Glucose 6-phosphate <=> D-Glucose. ATP + D-Glucose <=> ADP + D-Glucose 6-phosphate (R00299, EC 2.7.1.2). Catalysed by glucokinase: ANA_C11037; glucokinase: ANA_C11096, ANA_C12187.
D-Glucose 6-phosphate <=> D-Fructose 6-phosphate (R00771, EC 5.3.1.9). Catalysed by glucose-6-phosphate isomerase: pgi.
1D-myo-Inositol 3-phosphate <=> myo-Inositol. 1D-myo-Inositol 3-phosphate + H2O <=> myo-Inositol + Orthophosphate (R01187, EC 3.1.3.25). Catalysed by myo-inositol-1(or 4)-monophosphatase: ANA_C11311, ANA_C20320.
Starch <=> D-Glucose 1-phosphate. Starch + Orthophosphate <=> Amylose + D-Glucose 1-phosphate (R02111, EC 2.4.1.1). Catalysed by glycogen phosphorylase: ANA_C10221; 4-alpha-glucanotransferase: malQ (ANA_C13711).
Starch <=> Maltose + Dextrin. Starch <=> Dextrin + Maltose (R02112, EC 3.2.1.133). Catalysed by cyclomaltodextrinase / maltogenic alpha-amylase / neopullulanase: ANA_C10154.
Maltodextrin <=> Maltose. Maltodextrin + H2O <=> Maltose (R11262, EC 3.2.1.133). Catalysed by cyclomaltodextrinase / maltogenic alpha-amylase / neopullulanase: ANA_C10154.
Succinate <=> Succinyl-CoA. ATP + Succinate + CoA <=> ADP + Orthophosphate + Succinyl-CoA (R00405, EC 6.2.1.5). Catalysed by succinyl-CoA synthetase alpha subunit: sucD (ANA_C10910); succinyl-CoA synthetase beta subunit: sucC (ANA_C10909).
Succinate <=> Fumarate. Quinone + Succinate <=> Hydroquinone + Fumarate (R02164, EC 1.3.5.1). Catalysed by succinate dehydrogenase flavoprotein subunit: sdhA (ANA_C13099); succinate dehydrogenase iron-sulfur subunit: dhsB (ANA_C13616); succinate dehydrogenase cytochrome b subunit: hdrB (ANA_C13816).
L-Threonine <=> 2-Oxobutanoate. L-Threonine <=> 2-Oxobutanoate + Ammonia (R00996, EC 4.3.1.19). Catalysed by threonine dehydratase: ilvA.
Geranyl diphosphate <=> all-trans-Nonaprenyl diphosphate. Geranyl diphosphate + 7 Isopentenyl diphosphate <=> all-trans-Nonaprenyl diphosphate + 7 Diphosphate (R09250, EC 2.5.1.84). Catalysed by all-trans-nonaprenyl-diphosphate synthase: sds.
Zeaxanthin <=> Zeaxanthin diglucoside. Zeaxanthin + 2 UDP-glucose <=> Zeaxanthin diglucoside + 2 UDP (R07574, EC 2.4.1.276). Catalysed by zeaxanthin glucosyltransferase: ANA_C11543.
Penicillin <=> Penicilloic acid. Penicillin + H2O <=> Penicilloic acid (R06363, EC 3.5.2.6). Catalysed by beta-lactamase class A: ANA_C12575, ANA_C12826.
Fe-coproporphyrin III <=> Coproporphyrin III. Fe-coproporphyrin III + 2 H+ <=> Coproporphyrin III + Fe2+ (R11329, EC 4.99.1.9). Catalysed by protoporphyrin/coproporphyrin ferrochelatase: hemH.
Aminofructose 6-phosphate <=> Iminoerythrose 4-phosphate. Aminofructose 6-phosphate + D-Ribose 5-phosphate <=> Iminoerythrose 4-phosphate + Sedoheptulose 7-phosphate (R06590, EC 2.2.1.1). Catalysed by transketolase: ANA_C13813.
Cadaverine <=> 5-Aminopentanal. Cadaverine + H2O + Oxygen <=> 5-Aminopentanal + Ammonia + Hydrogen peroxide (R06740, EC 1.4.3.21). Catalysed by primary-amine oxidase: tynA.
AMP <=> ADP. ATP + AMP <=> 2 ADP (R00127, EC 2.7.4.3). Catalysed by adenylate kinase: ANA_C11251, ANA_C11485.
IMP <=> 1-(5'-Phosphoribosyl)-5-formamido-4-imidazolecarboxamide. IMP + H2O <=> 1-(5'-Phosphoribosyl)-5-formamido-4-imidazolecarboxamide (R01127, EC 3.5.4.10). Catalysed by phosphoribosylaminoimidazolecarboxamide formyltransferase / IMP cyclohydrolase: purH (ANA_C10591).
IMP <=> Xanthosine 5'-phosphate. IMP + NAD+ + H2O <=> Xanthosine 5'-phosphate + NADH + H+ (R01130, EC 1.1.1.205). Catalysed by IMP dehydrogenase: ANA_C11124.
Xanthosine 5'-phosphate <=> Xanthosine. Xanthosine 5'-phosphate + H2O <=> Xanthosine + Orthophosphate (R02719, EC 3.1.3.5). Catalysed by 5'/3'-nucleotidase: surE (ANA_C10053), surE (ANA_C20435).
L-Asparagine <=> L-Aspartate. L-Asparagine + H2O <=> L-Aspartate + Ammonia (R00485, EC 3.5.1.1). Catalysed by L-asparaginase: ANA_C12776; L-asparaginase / beta-aspartyl-peptidase: ANA_C12716.
Sulfate <=> Adenylyl sulfate. ATP + Sulfate <=> Diphosphate + Adenylyl sulfate (R00529, EC 2.7.7.4). Catalysed by sulfate adenylyltransferase: ANA_C11831.
L-Asparagine <=> L-Aspartate. ATP + L-Aspartate + L-Glutamine + H2O <=> AMP + Diphosphate + L-Asparagine + L-Glutamate (R00578, EC 6.3.5.4). Catalysed by asparagine synthase (glutamine-hydrolysing): ANA_C12786, asnB (ANA_C12791).
5-Phosphoribosylamine <=> 5-Phospho-alpha-D-ribose 1-diphosphate. 5-Phosphoribosylamine + Diphosphate + L-Glutamate <=> L-Glutamine + 5-Phospho-alpha-D-ribose 1-diphosphate + H2O (R01072, EC 2.4.2.14). Catalysed by amidophosphoribosyltransferase: purF (ANA_C20050).
beta-D-Glucose <=> beta-D-Glucose 6-phosphate. ATP + beta-D-Glucose <=> ADP + beta-D-Glucose 6-phosphate (R01600, EC 2.7.1.2). Catalysed by glucokinase: ANA_C11037; glucokinase: ANA_C11096, ANA_C12187.
alpha-D-Glucose <=> alpha-D-Glucose 6-phosphate. ATP + alpha-D-Glucose <=> ADP + alpha-D-Glucose 6-phosphate (R01786, EC 2.7.1.2). Catalysed by glucokinase: ANA_C11037; glucokinase: ANA_C11096, ANA_C12187.
N-Acetylornithine <=> N-Acetyl-L-glutamate 5-semialdehyde. N-Acetylornithine + 2-Oxoglutarate <=> N-Acetyl-L-glutamate 5-semialdehyde + L-Glutamate (R02283, EC 2.6.1.11). Catalysed by acetylornithine/N-succinyldiaminopimelate aminotransferase: argD (ANA_C11005).
Bilirubin <=> Biliverdin. Bilirubin + NAD+ <=> Biliverdin + NADH + H+ (R02391, EC 1.3.1.24). Catalysed by biliverdin reductase: ANA_C11517.
Bilirubin <=> Biliverdin. Bilirubin + NADP+ <=> Biliverdin + NADPH + H+ (R02393, EC 1.3.1.24). Catalysed by biliverdin reductase: ANA_C11517.
5-Phosphoribosylamine <=> 5'-Phosphoribosylglycinamide. ATP + 5-Phosphoribosylamine + Glycine <=> ADP + Orthophosphate + 5'-Phosphoribosylglycinamide (R04144, EC 6.3.4.13). Catalysed by phosphoribosylamine---glycine ligase: ANA_C11647.
5'-Phosphoribosylglycinamide <=> 5'-Phosphoribosyl-N-formylglycinamide. 10-Formyltetrahydrofolate + 5'-Phosphoribosylglycinamide <=> Tetrahydrofolate + 5'-Phosphoribosyl-N-formylglycinamide (R04325, EC 2.1.2.2). Catalysed by phosphoribosylglycinamide formyltransferase 1: purN (ANA_C10410).
5'-Phosphoribosyl-N-formylglycinamide <=> 2-(Formamido)-N1-(5'-phosphoribosyl)acetamidine. ATP + 5'-Phosphoribosyl-N-formylglycinamide + L-Glutamine + H2O <=> ADP + Orthophosphate + 2-(Formamido)-N1-(5'-phosphoribosyl)acetamidine + L-Glutamate (R04463, EC 6.3.5.3). Catalysed by phosphoribosylformylglycinamidine synthase subunit PurS: purS (ANA_C10427); phosphoribosylformylglycinamidine synthase subunit PurQ / glutaminase: purQ; phosphoribosylformylglycinamidine synthase subunit PurL: purL (ANA_C20051).
2-(Formamido)-N1-(5'-phosphoribosyl)acetamidine <=> Aminoimidazole ribotide. ATP + 2-(Formamido)-N1-(5'-phosphoribosyl)acetamidine <=> ADP + Orthophosphate + Aminoimidazole ribotide (R04208, EC 6.3.3.1). Catalysed by phosphoribosylformylglycinamidine cyclo-ligase: purM (ANA_C20601).
Aminoimidazole ribotide <=> 5-Carboxyamino-1-(5-phospho-D-ribosyl)imidazole. ATP + Aminoimidazole ribotide + HCO3- <=> ADP + Orthophosphate + 5-Carboxyamino-1-(5-phospho-D-ribosyl)imidazole (R07404, EC 6.3.4.18). Catalysed by 5-(carboxyamino)imidazole ribonucleotide synthase: purK (ANA_C20451).
5-Carboxyamino-1-(5-phospho-D-ribosyl)imidazole <=> 1-(5-Phospho-D-ribosyl)-5-amino-4-imidazolecarboxylate (R07405, EC 5.4.99.18). Catalysed by 5-(carboxyamino)imidazole ribonucleotide mutase: purE (ANA_C20595).
1-(5-Phospho-D-ribosyl)-5-amino-4-imidazolecarboxylate <=> 1-(5'-Phosphoribosyl)-5-amino-4-(N-succinocarboxamide)-imidazole. ATP + 1-(5-Phospho-D-ribosyl)-5-amino-4-imidazolecarboxylate + L-Aspartate <=> ADP + Orthophosphate + 1-(5'-Phosphoribosyl)-5-amino-4-(N-succinocarboxamide)-imidazole (R04591, EC 6.3.2.6). Catalysed by phosphoribosylaminoimidazole-succinocarboxamide synthase: purC (ANA_C20392).
1-(5'-Phosphoribosyl)-5-amino-4-(N-succinocarboxamide)-imidazole <=> 1-(5'-Phosphoribosyl)-5-amino-4-imidazolecarboxamide. 1-(5'-Phosphoribosyl)-5-amino-4-(N-succinocarboxamide)-imidazole <=> Fumarate + 1-(5'-Phosphoribosyl)-5-amino-4-imidazolecarboxamide (R04559, EC 4.3.2.2). Catalysed by adenylosuccinate lyase: purB (ANA_C13365).
1-(5'-Phosphoribosyl)-5-amino-4-imidazolecarboxamide <=> 1-(5'-Phosphoribosyl)-5-formamido-4-imidazolecarboxamide. 10-Formyltetrahydrofolate + 1-(5'-Phosphoribosyl)-5-amino-4-imidazolecarboxamide <=> Tetrahydrofolate + 1-(5'-Phosphoribosyl)-5-formamido-4-imidazolecarboxamide (R04560, EC 2.1.2.3). Catalysed by phosphoribosylaminoimidazolecarboxamide formyltransferase / IMP cyclohydrolase: purH.
5'-Phosphoribosylglycinamide <=> 5'-Phosphoribosyl-N-formylglycinamide. Formate + ATP + 5'-Phosphoribosylglycinamide <=> ADP + Orthophosphate + 5'-Phosphoribosyl-N-formylglycinamide (R06974, EC 6.3.1.21). Catalysed by phosphoribosylglycinamide formyltransferase 2: purT (ANA_C20640).
Chlorophyllide <=> Protochlorophyllide. Chlorophyllide + NADP+ <=> Protochlorophyllide + NADPH + H+ (R03845, EC 1.3.1.33). Catalysed by protochlorophyllide reductase: por (ANA_C10499).
Chlorophyllide <=> Protochlorophyllide. Chlorophyllide + Oxidized ferredoxin + 2 ADP + 2 Orthophosphate <=> Protochlorophyllide + Reduced ferredoxin + 2 ATP + 2 H2O (R06282, EC 1.3.7.7). Catalysed by light-independent protochlorophyllide reductase subunit L: bchL (ANA_C12003); light-independent protochlorophyllide reductase subunit N: bchN (ANA_C12005); light-independent protochlorophyllide reductase subunit B: bchB (ANA_C12004).
Chlorophyllide <=> Chlorophyll a. Chlorophyllide + Phytyl diphosphate <=> Chlorophyll a + Diphosphate (R06284, EC 2.5.1.62). Catalysed by chlorophyll/bacteriochlorophyll a synthase: chlG (ANA_C11932).
Chlorophyllide b <=> Chlorophyll b. Chlorophyllide b + Phytyl diphosphate <=> Chlorophyll b + Diphosphate (R09067, EC 2.5.1.62). Catalysed by chlorophyll/bacteriochlorophyll a synthase: chlG.
Bacteriochlorophyllide a <=> Geranylgeranyl bacteriochlorophyllide a. Geranylgeranyl diphosphate + Bacteriochlorophyllide a <=> Geranylgeranyl bacteriochlorophyllide a + Diphosphate (R11514, EC 2.5.1.133). Catalysed by chlorophyll/bacteriochlorophyll a synthase: chlG.
Divinyl chlorophyllide a <=> Divinylprotochlorophyllide. Divinyl chlorophyllide a + NADP+ <=> Divinylprotochlorophyllide + NADPH + H+ (R06286, EC 1.3.1.33). Catalysed by protochlorophyllide reductase: por.
Lathosterol <=> 7-Dehydrocholesterol. Lathosterol + 2 Ferrocytochrome b5 + Oxygen + 2 H+ <=> 7-Dehydrocholesterol + 2 Ferricytochrome b5 + 2 H2O (R07215, EC 1.14.19.20). Catalysed by Delta7-sterol 5-desaturase: ANA_C13627.
Diplopterol <=> Squalene. Squalene + H2O <=> Diplopterol (R07323, EC 4.2.1.129). Catalysed by squalene-hopene/tetraprenyl-beta-curcumene cyclase: ANA_C12765.
Bacteriochlorophyll a <=> Geranylgeranyl bacteriochlorophyllide a. Bacteriochlorophyll a + 3 NADP+ <=> Geranylgeranyl bacteriochlorophyllide a + 3 NADPH + 3 H+ (R11226, EC 1.3.1.111). Catalysed by geranylgeranyl diphosphate/geranylgeranyl-bacteriochlorophyllide a reductase: chlP.
UDP-glucose <=> Amylose. UDP-glucose + Amylose <=> UDP + Amylose (R00292, EC 2.4.1.11). Catalysed by glycogen synthase: ANA_C13168.
D-Fructose <=> D-Fructose 6-phosphate. ATP + D-Fructose <=> ADP + D-Fructose 6-phosphate (R00760, EC 2.7.1.4). Catalysed by fructokinase: ANA_C13096.
UDP-glucose <=> Sucrose 6'-phosphate. UDP-glucose + D-Fructose 6-phosphate <=> UDP + Sucrose 6'-phosphate (R00766, EC 2.4.1.14). Catalysed by sucrose-phosphate synthase: ANA_C12881.
Sucrose 6'-phosphate <=> Sucrose. Sucrose 6'-phosphate + H2O <=> Sucrose + Orthophosphate (R00805, EC 3.1.3.24). Catalysed by sucrose-6-phosphatase: ANA_C10157, ANA_C12946.
Sucrose <=> UDP-glucose. UDP-glucose + D-Fructose <=> UDP + Sucrose (R00806, EC 2.4.1.13). Catalysed by sucrose synthase: susA (ANA_C11946).
Links UDP-glucose and UDP-6-sulfoquinovose. UDP-glucose + Sulfite <=> UDP-6-sulfoquinovose + H2O (R05775, EC 3.13.1.1). Catalysed by UDP-sulfoquinovose synthase: ANA_C20629.
Prephytoene diphosphate <=> all-trans-Phytoene + Diphosphate (R07270, EC 2.5.1.32). Catalysed by 15-cis-phytoene synthase: crtB.
Episterol + 2 Ferrocytochrome b5 + Oxygen + 2 H+ <=> 5,7,24(28)-Ergostatrienol + 2 Ferricytochrome b5 + 2 H2O (R07505). Catalysed by Delta7-sterol 5-desaturase: ANA_C13627.
Enzyme N6-(dihydrolipoyl)lysine + NAD+ <=> Enzyme N6-(lipoyl)lysine + NADH + H+ (R07618, EC 1.8.1.4). Catalysed by dihydrolipoyl dehydrogenase: lpdA.

Other genes on the map:
ANA_C10702: nitric oxide synthase oxygenase subunit [K00491; EC 1.14.14.47]
plsX (ANA_C10325): fatty acid/phospholipid synthesis protein [K03621; EC 2.3.1.274]

This pathway is Biosynthesis of secondary metabolites - Anabaena sp. 90.
KEGG pathway anb01110

Modules complete in this genome:
Lysine biosynthesis, DAP aminotransferase pathway, aspartate => lysine (M00527)
Tocopherol/tocotorienol biosynthesis, homogentisate + phytyl/geranylgeranyl-PP => tocopherol/tocotorienol (M00112)
Cysteine biosynthesis, serine => cysteine (M00021)
Tryptophan biosynthesis, chorismate => tryptophan (M00023)
C10-C20 isoprenoid biosynthesis, bacteria (M00364)
Threonine biosynthesis, aspartate => homoserine => threonine (M00018)
Heme biosynthesis, plants and bacteria, glutamate => heme (M00121)
C5 isoprenoid biosynthesis, non-mevalonate pathway (M00096)
Lycopene biosynthesis, geranylgeranyl-PP => lycopene (M00097)
Leucine biosynthesis, 2-oxoisovalerate => 2-oxoisocaproate (M00432)
dTDP-L-Rha biosynthesis, Glc-1P => dTDP-L-Rha (M00793)
Phylloquinone biosynthesis, chorismate (+ phytyl-PP) => phylloquinol (M00932)
Ornithine-ammonia cycle (M00978)
Zeaxanthin biosynthesis, lycopene => beta-carotene => zeaxanthin (M01045)

Related pathways:
Glycolysis / Gluconeogenesis; Citrate cycle (TCA cycle); Pentose phosphate pathway; Ascorbate and aldarate metabolism; Steroid biosynthesis; Ubiquinone and other terpenoid-quinone biosynthesis; Arginine biosynthesis; Purine metabolism; Alanine, aspartate and glutamate metabolism; Glycine, serine and threonine metabolism; Monobactam biosynthesis; Cysteine and methionine metabolism; Valine, leucine and isoleucine degradation; Valine, leucine and isoleucine biosynthesis; Lysine biosynthesis; Carbapenem biosynthesis; Histidine metabolism; Tryptophan metabolism; Phenylalanine, tyrosine and tryptophan biosynthesis; Novobiocin biosynthesis; Cyanoamino acid metabolism; Starch and sucrose metabolism; Streptomycin biosynthesis; Polyketide sugar unit biosynthesis; Acarbose and validamycin biosynthesis; Glycerophospholipid metabolism; Glyoxylate and dicarboxylate metabolism; Butanoate metabolism; Riboflavin metabolism; Pantothenate and CoA biosynthesis; Porphyrin metabolism; Terpenoid backbone biosynthesis; Carotenoid biosynthesis; Sesquiterpenoid and triterpenoid biosynthesis; Biosynthesis of various antibiotics; Biosynthesis of vancomycin group antibiotics
